GCA_030296915.1 (dienerlab/2026_strain_course): polyhydroxybutanoate biosynthesis
Organism: an organism or community that the file does not name
21 reactions and 2 genes.

1. Succinyl-CoA:acetyl-CoA C-acyltransferase, EC 2.3.1.16, 2.3.1.9
   CoA + 3-Oxoadipyl-CoA → Acetyl-CoA + Succinyl-CoA  (cytosol)
   Genes: AP028031_1_1643
   KEGG R00829; MetaNetX MNXR94967

2. Acetyl-CoA:acetyl-CoA C-acetyltransferase, EC 2.3.1.16, 2.3.1.9
   2 Acetyl-CoA ⇌ CoA + Acetoacetyl-CoA  (cytosol)
   Genes: AP028031_1_1643
   KEGG R00238; MetaNetX MNXR95194

3. (S)-3-Hydroxybutanoyl-CoA:NADP+ oxidoreductase, EC 1.1.1.157
   2 H+ + NADPH + Acetoacetyl-CoA → NADP + 3-Hydroxybutanoyl-CoA  (cytosol)
   Genes: AP028031_1_1641
   KEGG R05576; MetaNetX MNXR109694

4. acetyl-CoA:propanoyl-CoA 2-C-acetyltransferase, EC 2.3.1.16, 2.3.1.9
   Acetyl-CoA + Propionyl-CoA ⇌ CoA + 2-Methylacetoacetyl-CoA  (cytosol)
   Genes: AP028031_1_1643
   KEGG R00927; MetaNetX MNXR95195

5. butanoyl-CoA:acetyl-CoA C-butanoyltransferase, EC 2.3.1.16, 2.3.1.9
   Acetyl-CoA + Butyryl-CoA ⇌ CoA + 3-Oxohexanoyl-CoA  (cytosol)
   Genes: AP028031_1_1643
   KEGG R01177; MetaNetX MNXR95196

6. Octanoyl-CoA:acetyl-CoA C-acyltransferase, EC 2.3.1.16, 2.3.1.9
   Acetyl-CoA + Octanoyl-CoA ⇌ CoA + 3-Oxodecanoyl-CoA  (cytosol)
   Genes: AP028031_1_1643
   KEGG R03778; MetaNetX MNXR95198

7. myristoyl-CoA:acetylCoA C-myristoyltransferase, EC 2.3.1.16, 2.3.1.9
   Acetyl-CoA + Myristoyl-CoA ⇌ CoA + 3-Oxopalmitoyl-CoA  (cytosol)
   Genes: AP028031_1_1643
   KEGG R03991; MetaNetX MNXR95203

8. Decanoyl-CoA:acetyl-CoA C-acyltransferase, EC 2.3.1.16, 2.3.1.9
   Acetyl-CoA + Decanoyl-CoA ⇌ CoA + 3-Oxododecanoyl-CoA  (cytosol)
   Genes: AP028031_1_1643
   KEGG R04742; MetaNetX MNXR95200

9. Hexanoyl-CoA:acetyl-CoA C-acyltransferase, EC 2.3.1.16, 2.3.1.9
   Acetyl-CoA + Hexanoyl-CoA ⇌ CoA + 3-Oxooctanoyl-CoA  (cytosol)
   Genes: AP028031_1_1643
   KEGG R04747; MetaNetX MNXR109092

10. rxn03796, EC 2.3.1.16, 2.3.1.9
   CoA + Benzoyl acetyl-CoA ⇌ H+ + Acetyl-CoA + Benzoyl-CoA  (cytosol)
   Genes: AP028031_1_1643
   KEGG R05506; MetaNetX MNXR109642

11. Acyl-CoA:acetyl-CoA C-acyltransferase, EC 2.3.1.16, 2.3.1.9
   Acetyl-CoA + Acyl-CoA ⇌ CoA + 3-Oxoacyl-CoA  (cytosol)
   Genes: AP028031_1_1643
   KEGG R00391; MetaNetX MNXR100928

12. Lauroyl-CoA:acetyl-CoA C-acyltransferase, EC 2.3.1.16, 2.3.1.9
   Acetyl-CoA + Lauroyl-CoA ⇌ CoA + 3-Oxotetradecanoyl-CoA  (cytosol)
   Genes: AP028031_1_1643
   KEGG R03858; MetaNetX MNXR95201

13. rxn07681, EC 2.3.1.16, 2.3.1.9
   Acetyl-CoA + OPC6-CoA ⇌ CoA + 3-Oxo-OPC8-CoA  (cytosol)
   Genes: AP028031_1_1643
   KEGG R07891; MetaNetX MNXR111474

14. rxn07685, EC 2.3.1.16, 2.3.1.9
   Acetyl-CoA + OPC4-CoA ⇌ CoA + 3-Oxo-OPC6-CoA  (cytosol)
   Genes: AP028031_1_1643
   KEGG R07895; MetaNetX MNXR111478

15. rxn07689, EC 2.3.1.16, 2.3.1.9
   Acetyl-CoA + (+)-7-Isojasmonic acid CoA ⇌ CoA + 3-Oxo-OPC4-CoA  (cytosol)
   Genes: AP028031_1_1643
   KEGG R07899; MetaNetX MNXR111482

16. rxn07727, EC 2.3.1.16, 2.3.1.9
   Acetyl-CoA + (4Z,7Z,10Z,13Z,16Z,19Z)-Docosahexaenoyl-CoA ⇌ CoA + (6Z,9Z,12Z,15Z,18Z,21Z)-3-Oxotetracosahexa-6,9,12,15,18,21-enoyl-CoA  (cytosol)
   Genes: AP028031_1_1643
   KEGG R07937; MetaNetX MNXR111520

17. rxn07743, EC 2.3.1.16, 2.3.1.9
   Acetyl-CoA + (4Z,7Z,10Z,13Z,16Z)-Docosapentaenoyl-CoA ⇌ CoA + (6Z,9Z,12Z,15Z,18Z)-3-Oxotetracosapenta-6,9,12,15,18-enoyl-CoA  (cytosol)
   Genes: AP028031_1_1643
   KEGG R07953; MetaNetX MNXR111536

18. 7-methyl-3-oxo-6-octenoyl-CoA:acetyl-CoA C-acyltransferase, EC 2.3.1.16, 2.3.1.9
   CoA + 7-Methyl-3-oxo-6-octenoyl-CoA ⇌ Acetyl-CoA + 5-Methylhex-4-enoyl-CoA  (cytosol)
   Genes: AP028031_1_1643
   KEGG R08091; MetaNetX MNXR111670

19. 3-methylcrotonyl-CoA:acetyl-CoA C-acyltransferase, EC 2.3.1.16, 2.3.1.9
   CoA + 5-Methyl-3-oxo-4-hexenoyl-CoA ⇌ H+ + Acetyl-CoA + Dimethylacryloyl-CoA  (cytosol)
   Genes: AP028031_1_1643
   KEGG R08095; MetaNetX MNXR111674

20. acetyl-CoA C-acyltransferase, putative / 3-ketoacyl-CoA thiolase, putative, EC 2.3.1.16, 2.3.1.9
   CoA + 3alpha,7alpha-Dihydroxy-5beta-24-oxocholestanoyl-CoA → Propionyl-CoA + Chenodeoxyglycocholoyl-CoA  (cytosol)
   Genes: AP028031_1_1643

21. 3-ketoacyl-CoA thiolase, EC 2.3.1.16, 2.3.1.9
   CoA + 3-Oxostearoyl-CoA → H+ + Acetyl-CoA + Palmitoyl-CoA  (cytosol)
   Genes: AP028031_1_1643